tRNA charging in Saccharomyces cerevisiae S288C
Subsystem of cerevisiaeMod1accoa (notblank/Sacaromises-B-and-C), a genome-scale metabolic model of Saccharomyces cerevisiae S288C. It holds 33 reactions and 35 genes.
The model file names no subsystems; reactions are grouped by the subsystem or pathway that their identifiers have in BiGG, VMH, KEGG or MetaCyc, so a group may be only a fragment of its pathway.

reaction | equation | compartment | EC | gene rule | PMID
Alanyl-tRNA synthetase | L-Alanine + ATP + TRNA(Ala) → L-Alanyl-tRNA(Ala) + AMP + Diphosphate | cytosol | 6.1.1.7 | ALA1 [YOR335C] | -
Arginyl-tRNA synthetase | L-Arginine + ATP + TRNA(Arg) → AMP + L-Arginyl-tRNA(Arg) + Diphosphate | cytosol | 6.1.1.19 | YDR341C | -
Arginyl tRNA synthetase  mitochondrial | L-Arginine + ATP + TRNA(Arg) → AMP + L-Arginyl-tRNA(Arg) + Diphosphate | mitochondria | 6.1.1.19 | MSR1 [YHR091C] | -
Asparaginyl-tRNA synthetase | L-Asparagine + ATP + TRNA Asn → AMP + L-Asparaginyl-tRNA(Asn) + Diphosphate | cytosol | 6.1.1.22 | DED81 [YHR019C] | -
Asparaginyl tRNA synthetase  miotchondrial | L-Asparagine + ATP + TRNA Asn → AMP + L-Asparaginyl-tRNA(Asn) + Diphosphate | mitochondria | 6.1.1.22 | SLM5 [YCR024C] | -
Aspartyl-tRNA synthetase | L-Aspartate + ATP + TRNA(Asp) → AMP + L-Aspartyl-tRNA(Asp) + Diphosphate | cytosol | 6.1.1.12, 6.1.1.23 | DPS1 [YLL018C] | -
Aspartyl tRNA synthetase  mitochondrial | L-Aspartate + ATP + TRNA(Asp) → AMP + L-Aspartyl-tRNA(Asp) + Diphosphate | mitochondria | 6.1.1.12, 6.1.1.23 | MSD1 [YPL104W] | -
Cysteinyl-tRNA synthetase | ATP + L-Cysteine + TRNA(Cys) → AMP + L-Cysteinyl-tRNA(Cys) + Diphosphate | cytosol | 6.1.1.15, 6.1.1.16 | CRS1 [YNL247W] | -
Glutaminyl-tRNA synthetase | ATP + L-Glutamine + TRNA(Gln) → AMP + L-Glutaminyl-tRNA(Gln) + Diphosphate | cytosol | 6.1.1.18 | GLN4 [YOR168W] | -
Glycyl-tRNA synthetase | ATP + Glycine + TRNA(Gly) → AMP + Glycyl-tRNA(Gly) + Diphosphate | cytosol | 6.1.1.14 | GRS1 [YBR121C] or GRS2 [YPR081C] | -
Histidyl-tRNA synthetase | ATP + L-Histidine + TRNA(His) → AMP + L-Histidyl-tRNA(His) + Diphosphate | cytosol | 6.1.1.21 | HTS1 [YPR033C] | -
Histidyl tRNA synthetase  mitochondrial | ATP + L-Histidine + TRNA(His) → AMP + L-Histidyl-tRNA(His) + Diphosphate | mitochondria | 6.1.1.21 | HTS1 [YPR033C] | -
Isoleucyl-tRNA synthetase | ATP + L-Isoleucine + TRNA(Ile) → AMP + L-Isoleucyl-tRNA(Ile) + Diphosphate | cytosol | 6.1.1.5 | ILS1 [YBL076C] | -
Isoleucyl tRNA synthetase  mitochondrial | ATP + L-Isoleucine + TRNA(Ile) → AMP + L-Isoleucyl-tRNA(Ile) + Diphosphate | mitochondria | 6.1.1.5 | ISM1 [YPL040C] | -
Leucyl-tRNA synthetase | ATP + L-Leucine + TRNA(Leu) → AMP + L-Leucyl-tRNA(Leu) + Diphosphate | cytosol | 6.1.1.4 | CDC60 [YPL160W] | -
Leucyl tRNA synthetase  mitochondrial | ATP + L-Leucine + TRNA(Leu) → AMP + L-Leucyl-tRNA(Leu) + Diphosphate | mitochondria | 6.1.1.4 | NAM2 [YLR382C] | -
Lysyl-tRNA synthetase | ATP + L-Lysine + TRNA(Lys) → AMP + L-Lysine-tRNA (Lys) + Diphosphate | cytosol | 6.1.1.6 | KRS1 [YDR037W] | -
Lysyl tRNA synthetase  mitochondrial | ATP + L-Lysine + TRNA(Lys) → AMP + L-Lysine-tRNA (Lys) + Diphosphate | mitochondria | 6.1.1.6 | MSK1 [YNL073W] | -
Methionyl-tRNA synthetase | ATP + L-Methionine + TRNA(Met) → AMP + L-Methionyl-tRNA (Met) + Diphosphate | cytosol | 6.1.1.10 | MES1 [YGR264C] | -
Methionyl tRNA synthetase  mitochondrial | ATP + L-Methionine + TRNA(Met) → AMP + L-Methionyl-tRNA (Met) + Diphosphate | mitochondria | 6.1.1.10 | MSM1 [YGR171C] | -
Methionyl tRNA formyltransferase  mitochondrial | 10-Formyltetrahydrofolate + L-Methionyl-tRNA (Met) → N-Formylmethionyl-tRNA + H+ + 5,6,7,8-Tetrahydrofolate | mitochondria | 2.1.2.9 | FMT1 [YBL013W] | -
Phenylalanyl-tRNA synthetase | ATP + L-Phenylalanine + TRNA(Phe) → AMP + L-Phenylalanyl-tRNA(Phe) + Diphosphate | cytosol | 6.1.1.20 | FRS2 [YFL022C] and FRS1 [YLR060W] | -
Phenylalanyl tRNA synthetase  mitochondrial | ATP + L-Phenylalanine + TRNA(Phe) → AMP + L-Phenylalanyl-tRNA(Phe) + Diphosphate | mitochondria | 6.1.1.20 | MSF1 [YPR047W] | -
Prolyl-tRNA synthetase | ATP + L-Proline + TRNA(Pro) → AMP + Diphosphate + L-Prolyl-tRNA(Pro) | cytosol | 6.1.1.15 | AIM10 [YER087W] or YHR020W | -
Seryl-tRNA synthetase | ATP + L-Serine + TRNA(Ser) → AMP + Diphosphate + L-Seryl-tRNA(Ser) | cytosol | 6.1.1.11 | DIA4 [YHR011W] or SES1 [YDR023W] | -
Threonyl-tRNA synthetase | ATP + L-Threonine + TRNA(Thr) → AMP + Diphosphate + L-Threonyl-tRNA(Thr) | cytosol | 6.1.1.3 | THS1 [YIL078W] | -
Threonyl tRNA synthetase  mitochondrial | ATP + L-Threonine + TRNA(Thr) → AMP + Diphosphate + L-Threonyl-tRNA(Thr) | mitochondria | 6.1.1.3 | MST1 [YKL194C] | -
Tryptophanyl-tRNA synthetase | ATP + TRNA(Trp) + L-Tryptophan → AMP + Diphosphate + L-Tryptophanyl-tRNA(Trp) | cytosol | 6.1.1.2 | WRS1 [YOL097C] | -
Tryptophanyl tRNA synthetase  mitochondrial | ATP + TRNA(Trp) + L-Tryptophan → AMP + Diphosphate + L-Tryptophanyl-tRNA(Trp) | mitochondria | 6.1.1.2 | MSW1 [YDR268W] | -
Tyrosyl-tRNA synthetase | ATP + TRNA(Tyr) + L-Tyrosine → AMP + Diphosphate + L-Tyrosyl-tRNA(Tyr) | cytosol | 6.1.1.1 | TYS1 [YGR185C] | -
Tyrosyl tRNA synthetase  mitochondrial | ATP + TRNA(Tyr) + L-Tyrosine → AMP + Diphosphate + L-Tyrosyl-tRNA(Tyr) | mitochondria | 6.1.1.1 | MSY1 [YPL097W] | -
Valyl-tRNA synthetase | ATP + TRNA(Val) + L-Valine → AMP + Diphosphate + L-Valyl-tRNA(Val) | cytosol | 6.1.1.9 | VAS1 [YGR094W] | -
Valyl tRNA synthetase  mitochondrial | ATP + TRNA(Val) + L-Valine → AMP + Diphosphate + L-Valyl-tRNA(Val) | mitochondria | 6.1.1.9 | VAS1 [YGR094W] | -